tyellowstonii (SophiaSantos/DesignOptimizationMicrobialCommunities): Starch and sucrose metabolism
Organism: an organism or community that the file does not name
5 reactions.
The model file names no subsystems; reactions are grouped by the subsystem or pathway that their identifiers have in BiGG, VMH, KEGG or MetaCyc, so a group may be only a fragment of its pathway.

1. ATP + D-Glucose 1-phosphate => Diphosphate + ADP-glucose
   D-Glucose 1-phosphate + ATP => Diphosphate + ADP-glucose  (cytoplasmic)

2. ADP-glucose => ADP + Amylose
   ADP-glucose => Amylose + ADP  (cytoplasmic)

3. Amylose => Starch
   Amylose => Starch  (cytoplasmic)

4. Starch => Dextrin + Maltose
   Starch => Dextrin + Maltose  (cytoplasmic)

5. Amylose + n D-Glucose => n Maltose
   Amylose + D-Glucose => Maltose  (cytoplasmic)